iCre1355_mixo (FarukEfe/McMasterU-iGEM-2025-Modelling): Glycine, serine and threonine metabolism
Organism: Chlamydomonas reinhardtii
39 reactions and 51 genes.

- L-Alanine + Glyoxylate → Pyruvate + Glycine in the glyoxysome. alanine---glyoxylate aminotransferase, glyoxysome, encoded by Cre03.g182800.t1.1 or Cre16.g650650.t1.1 or Cre06.g294650.t1.2.
- Acetyl-CoA + Glycine ⇌ CoA + L-2-Amino-3-oxobutanoic acid + H+ in the glyoxysome. Acetyl-CoA:glycine C-acetyltransferase (EC 2.3.1.29, 2.3.1.37), encoded by Cre03.g146507.t1.1.
- L-2-Amino-3-oxobutanoic acid + H+ → Aminoacetone + CO2 in the glyoxysome. L-2-amino-3-oxobutanoate decarboxylation (spontaneous) (EC 1.1.1.381), no gene assigned.
- Aminoacetone + H2O + O2 + H+ → Methylglyoxal + Ammonium + Hydrogen peroxide in the glyoxysome. amine oxidase, glyoxysomal (EC 1.4.3.21, 1.4.3.4, 1.4.3.6), encoded by Cre09.g389250.t1.2.
- (R)-Glycerate + NADP+ ⇌ Hydroxypyruvate + NADPH + H+ in the cytosol. D-Glycerate:NADP+ 2-oxidoreductase, encoded by Cre16.g689700.t1.1 or Cre02.g087300.t1.1.
- L-Serine + Pyruvate ⇌ Hydroxypyruvate + L-Alanine in the cytosol. serine---pyruvate transaminase, encoded by Cre01.g005150.t1.1.
- (S)-2-Hydroxyglutarate + NAD+ ⇌ 2-Oxoglutarate + NADH + H+ in the chloroplast. (S)-2-hydroxyglutarate:NAD+ 2-oxidoreductase, encoded by Cre07.g344600.t1.2 or Cre07.g344550.t1.2 or Cre07.g344400.t1.2.
- 2-Oxoglutarate + L-Aspartate ⇌ L-Glutamate + Oxaloacetate in the chloroplast. aspartate aminotransferase, chloroplast (EC 2.6.1.1), encoded by Cre02.g097900.t1.2 or Cre09.g387726.t1.1 or Cre02.g147302.t1.1.
- 3-Phosphohydroxypyruvate + L-Glutamate → O-Phospho-L-serine + 2-Oxoglutarate in the chloroplast. phosphoserine aminotransferase (EC 2.6.1.52), encoded by Cre07.g331550.t1.2.
- O-Phospho-L-serine + H2O → L-Serine + Phosphate in the chloroplast. phosphoserine phosphatase (EC 3.1.3.3), encoded by Cre04.g217959.t1.1 or Cre04.g217959.t2.1.
- L-Serine ⇌ Pyruvate + Ammonium in the chloroplast. threonine ammonia-lyase (serine) (EC 4.3.1.15, 4.3.1.17, 4.3.1.19), encoded by Cre02.g073200.t1.2.
- Dihydrolipolprotein + NAD+ → Lipoylprotein + NADH + H+ in the mitochondria. dihydrolipoyl dehydrogenase, encoded by Cre18.g749847.t1.1 or Cre18.g749847.t2.1.
- Glycine + Lipoylprotein → S-Aminomethyldihydrolipoylprotein + CO2 in the mitochondria. glycine dehydrogenase (decarboxylating) (EC 1.4.4.2), encoded by Cre12.g534800.t1.1 and Cre06.g253350.t1.2.
- Glycolate + Oxidized ferredoxin → Glyoxylate + Reduced ferredoxin in the mitochondria. Glycolate dehydrogenase, encoded by Cre12.g559950.t1.2 and Cre06.g288700.t1.2.
- L-Alanine + Glyoxylate → Pyruvate + Glycine in the mitochondria. alanine---glyoxylate aminotransferase, encoded by Cre03.g182800.t1.1 or Cre16.g650650.t1.1 or Cre06.g294650.t1.2.
- 5,10-Methylenetetrahydrofolate + Glycine + H2O ⇌ 5,6,7,8-Tetrahydrofolate + L-Serine in the mitochondria. glycine hydroxymethyltransferase, encoded by Cre09.g411900.t1.1 or Cre06.g293950.t1.2 or Cre16.g664550.t1.2.
- L-Serine + Glyoxylate ⇌ Hydroxypyruvate + Glycine in the mitochondria. serine--glyoxylate aminotransferase (EC 2.6.1.45), encoded by Cre01.g005150.t1.1.
- ATP + Glycine + tRNA(Gly) → AMP + Diphosphate + Glycyl-tRNA(Gly) + H+ in the mitochondria. glycine---tRNA ligase, mitochondria (EC 6.1.1.14), encoded by Cre05.g233800.t1.2.
- Hydroxypyruvate + NADH + H+ → (R)-Glycerate + NAD+ in the mitochondria. glycerate dehydrogenase, mitochondrial (EC 4.2.1.30), encoded by Cre06.g295450.t1.2.
- Glyoxylate + L-Glutamate → Glycine + 2-Oxoglutarate in the mitochondria. glycine transaminase (EC 2.6.1.4, 2.6.1.44), encoded by Cre01.g005150.t1.1 or Cre10.g451950.t1.2 or Cre06.g284700.t1.2.
- ATP + (R)-Glycerate → ADP + 3-Phospho-D-glycerate + H+ in the chloroplast. ATP:(R)-glycerate 3-phosphotransferase (EC 2.7.1.31), encoded by Cre12.g542300.t1.2.
- 3-Phospho-D-glycerate + NAD+ → 3-Phosphohydroxypyruvate + NADH + H+ in the chloroplast. phosphoglycerate dehydrogenase (EC 1.1.1.95), encoded by Cre07.g344600.t1.2 or Cre07.g344550.t1.2 or Cre07.g344400.t1.2.
- 2-Phosphoglycolate + H2O → Glycolate + Phosphate in the chloroplast. Phosphoglycolate phosphatase, chloroplast (EC 3.1.3.18), encoded by Cre03.g168700.t1.2.
- ATP + L-Threonine + tRNA(Thr) → AMP + Diphosphate + L-Threonyl-tRNA(Thr) + H+ in the mitochondria. threonine---tRNA ligase, mitochondria, encoded by Cre06.g273300.t1.2.
- ATP + L-Aspartate → ADP + 4-Phospho-L-aspartate in the chloroplast. aspartate kinase (EC 2.7.2.4), encoded by Cre10.g458500.t1.2 or Cre18.g749447.t1.1 or Cre18.g749447.t2.1.
- 4-Phospho-L-aspartate + NADPH + H+ → L-Aspartate 4-semialdehyde + Phosphate + NADP+ in the chloroplast. aspartate-semialdehyde dehydrogenase (EC 1.2.1.11), encoded by Cre09.g389689.t1.1.
- L-Aspartate 4-semialdehyde + NADPH + H+ → L-Homoserine + NADP+ in the chloroplast. homoserine dehydrogenase (EC 1.1.1.3), encoded by Cre02.g109550.t1.2 or Cre18.g749447.t1.1 or Cre18.g749447.t2.1.
- ATP + L-Homoserine → ADP + O-Phospho-L-homoserine + H+ in the chloroplast. homoserine kinase (EC 2.7.1.39), encoded by Cre02.g082200.t1.1.
- O-Phospho-L-homoserine + H2O → L-Threonine + Phosphate in the chloroplast. threonine synthase (EC 4.2.3.1), encoded by Cre10.g451900.t1.1.
- L-Threonine ⇌ Glycine + Acetaldehyde in the chloroplast. threonine aldolase (EC 4.1.2.48, 4.1.2.5), encoded by Cre10.g423550.t1.1.
- Dihydrolipoamide + NAD+ ⇌ H+ + Lipoamide + NADH in the chloroplast. dihydrolipoamide dehydrogenase (E3), chloroplast (EC 1.8.1, 1.8.1.4), encoded by Cre01.g016500.t1.1.
- L-Serine ⇌ D-Serine in the cytosol. Serine racemase (EC 5.1.1.10, 5.1.1.18), encoded by Cre06.g278101.t1.1.
- D-Serine ⇌ Pyruvate + Ammonium in the cytosol. threonine ammonia-lyase (D-serine), encoded by Cre06.g278101.t1.1.
- ATP + Glycine + tRNA(Gly) → AMP + Diphosphate + Glycyl-tRNA(Gly) + H+ in the cytosol. glycine---tRNA ligase, encoded by Cre10.g433000.t1.1 or Cre05.g233800.t1.2.
- Glycyl-tRNA(Gly) + H2O → Glycine + tRNA(Gly) in the cytosol. glycine-tRNA aminoacylhydrolase, encoded by Cre17.g747297.t1.1 or Cre02.g076600.t1.2.
- ATP + L-Serine + tRNA(Ser) → AMP + Diphosphate + L-Seryl-tRNA(Ser) + H+ in the cytosol. serine---tRNA ligase, encoded by Cre02.g082877.t1.1 or Cre03.g189400.t1.2 or Cre02.g082825.t1.1.
- L-Seryl-tRNA(Ser) + H2O → L-Serine + tRNA(Ser) in the cytosol. serine-tRNA aminoacylhydrolase, encoded by Cre17.g747297.t1.1 or Cre02.g076600.t1.2.
- ATP + L-Threonine + tRNA(Thr) → AMP + Diphosphate + L-Threonyl-tRNA(Thr) + H+ in the cytosol. threonine---tRNA ligase, encoded by Cre10.g421600.t1.2 or Cre06.g273300.t1.2.
- L-Threonyl-tRNA(Thr) + H2O → L-Threonine + tRNA(Thr) in the cytosol. threonine-tRNA aminoacylhydrolase, encoded by Cre17.g747297.t1.1 or Cre02.g076600.t1.2.

Genes: Cre02.g097900.t1.2, Cre09.g387726.t1.1, Cre02.g147302.t1.1, Cre03.g182800.t1.1, Cre16.g650650.t1.1, Cre06.g294650.t1.2, Cre09.g411900.t1.1, Cre06.g293950.t1.2, Cre16.g664550.t1.2, Cre03.g146507.t1.1, Cre16.g689700.t1.1, Cre02.g087300.t1.1, Cre01.g005150.t1.1, Cre10.g423550.t1.1, Cre02.g073200.t1.2, Cre07.g344600.t1.2, Cre07.g344550.t1.2, Cre07.g344400.t1.2, Cre06.g278101.t1.1, Cre09.g389250.t1.2, Cre18.g749847.t1.1, Cre18.g749847.t2.1, Cre12.g559950.t1.2, Cre06.g288700.t1.2, Cre06.g295450.t1.2, Cre12.g534800.t1.1, Cre06.g253350.t1.2, Cre12.g542300.t1.2, Cre10.g451950.t1.2, Cre06.g284700.t1.2, Cre10.g433000.t1.1, Cre05.g233800.t1.2, Cre02.g082200.t1.1, Cre03.g168700.t1.2, Cre07.g331550.t1.2, Cre04.g217959.t1.1, Cre04.g217959.t2.1, Cre02.g082877.t1.1, Cre03.g189400.t1.2, Cre02.g082825.t1.1, Cre10.g451900.t1.1, Cre10.g421600.t1.2, Cre06.g273300.t1.2, Cre17.g747297.t1.1, Cre02.g076600.t1.2, Cre09.g389689.t1.1, Cre10.g458500.t1.2, Cre18.g749447.t1.1, Cre18.g749447.t2.1, Cre02.g109550.t1.2, Cre01.g016500.t1.1